P1_C10 (Mvgnu/glyclact): Transport, Outer Membrane
Organism: an organism or community that the file does not name
71 reactions and 33 genes.
The model file names no subsystems; reactions are grouped by the subsystem or pathway that their identifiers have in BiGG, VMH, KEGG or MetaCyc, so a group may be only a fragment of its pathway.

1. 1,4-alpha-D-glucan transport via diffusion (extracellular to periplasm) irreversible (14GLUCANtexi), EC 2.4.1.161
   1,4-alpha-D-glucan [extracellular space] -> 1,4-alpha-D-glucan [periplasm]
   Genes: NLLLEJLF_04078

2. 2 5 diketo D gluconate transport via diffusion  extracellular to periplasm (25DKGLCNtex)
   2,5-diketo-D-gluconate [extracellular space] <-> 2,5-diketo-D-gluconate [periplasm]

3. Ketogluconate transport via diffusion  extracellular to periplasm (2DHGLCNtex)
   2-Dehydro-D-gluconate [extracellular space] <-> 2-Dehydro-D-gluconate [periplasm]

4. 2-oxobutanoate transport via diffusion (extracellular to periplasm) (2OBUTtex)
   2-Oxobutanoate [extracellular space] <-> 2-Oxobutanoate [periplasm]
   Genes: NLLLEJLF_02662 or NLLLEJLF_04278

5. 3-methylbutanoic acid transport via diffusion (extracellular to periplasm) (3MBtex)
   3-Methylbutanoic acid [extracellular space] <-> 3-Methylbutanoic acid [periplasm]
   Genes: NLLLEJLF_02662 or NLLLEJLF_04278

6. Protocatechuate outher membrane transport (3_4DHBZt2)
   3,4-Dihydroxybenzoate [extracellular space] <-> 3,4-Dihydroxybenzoate [periplasm]

7. 4-hydroxybenzaldehyde transport via diffusion (extracellular to periplasm) (4HBALDtex)
   4-Hydroxybenzaldehyde [extracellular space] <-> 4-Hydroxybenzaldehyde [periplasm]
   Genes: NLLLEJLF_02662 or NLLLEJLF_04278

8. 4-Hydroxybenzoate transport (extracellular) (4HBZtex)
   4-Hydroxybenzoate [extracellular space] <-> 4-Hydroxybenzoate [periplasm]
   Genes: NLLLEJLF_02662 or NLLLEJLF_04278

9. N-acetylneuraminate transport via diffusion (extracellular to periplasm) (ACNAMtex)
   N-Acetylneuraminate [extracellular space] <-> N-Acetylneuraminate [periplasm]
   Genes: NLLLEJLF_00084 or NLLLEJLF_00644 or NLLLEJLF_01137 or NLLLEJLF_03043

10. Adenosine transport via diffusion (extracellular to periplasm) (ADNtex)
   Adenosine [extracellular space] <-> Adenosine [periplasm]
   Genes: NLLLEJLF_01199 or NLLLEJLF_01744

11. Copper  Ag  transport via diffusion  extracellular to periplasm (AGtex)
   Silver [extracellular space] <-> Silver [periplasm]

12. Ai2 transport, outer membrane (AI2tex)
   (2R,4S)-2-methyl-2,3,3,4-tetrahydroxytetrahydrofuran [extracellular space] <-> (2R,4S)-2-methyl-2,3,3,4-tetrahydroxytetrahydrofuran [periplasm]
   Genes: NLLLEJLF_00548 or NLLLEJLF_01137 or NLLLEJLF_01903 or NLLLEJLF_03043

13. Ampicilin transport  extracellular (APCtex)
   Ampicillin [extracellular space] <-> Ampicillin [periplasm]

14. Arsenate transporter (extracellular to periplasm) (ASO4tex)
   Arsenate [extracellular space] <-> Arsenate [periplasm]
   Genes: NLLLEJLF_02662 or NLLLEJLF_04278

15. Butanol transport via diffusion (extracellular to periplasm) (BTOHtex)
   Butanol [extracellular space] <-> Butanol [periplasm]
   Genes: NLLLEJLF_02662 or NLLLEJLF_04278

16. Benzyl alcohol transport via diffusion (extraorganism to periplasm) (BZALCtex)
   Benzyl alcohol [periplasm] <-> Benzyl alcohol [extracellular space]
   Genes: NLLLEJLF_02662 or NLLLEJLF_04278

17. Benzaldehyde transport via diffusion (Extra-organism to periplasm) (BZALtex)
   Benzaldehyde [periplasm] <-> Benzaldehyde [extracellular space]
   Genes: NLLLEJLF_02662 or NLLLEJLF_04278

18. Benzoate transport via diffusion (extracellular to periplasm) (BZtex)
   Benzoate [extracellular space] <-> Benzoate [periplasm]
   Genes: NLLLEJLF_02662 or NLLLEJLF_04278

19. Cinnamic acid transport  diffusion  extra organism (CINNMtex)
   Trans-Cinnamate [extracellular space] <-> Trans-Cinnamate [periplasm]

20. Chloramphenicol transport via TolC system (CMtpp)
   Chloramphenicol [periplasm] + H+ [periplasm] -> Chloramphenicol [extracellular space] + H+ [cytosol]
   Genes: (NLLLEJLF_01681 and NLLLEJLF_01682 and NLLLEJLF_03445) or (NLLLEJLF_01681 and NLLLEJLF_03445 and NLLLEJLF_03860) or (NLLLEJLF_02887 and NLLLEJLF_02889 and NLLLEJLF_02954) or (NLLLEJLF_03271 and NLLLEJLF_03272 and NLLLEJLF_03273)

21. Cromate transport via diffusion (extracellular to periplasm) (CRO4tex)
   Chromate [extracellular space] <-> Chromate [periplasm]
   Genes: NLLLEJLF_02662 or NLLLEJLF_04278

22. Cupper transport via ton system  extracellular (CU2tonex)
   Copper [extracellular space] + H+ [periplasm] -> Copper [periplasm] + H+ [cytosol]
   Genes: NLLLEJLF_00893 and NLLLEJLF_00894

23. Deoxyadenosine transport via diffusion (extracellular to periplasm) (DADNtex)
   Deoxyadenosine [extracellular space] <-> Deoxyadenosine [periplasm]
   Genes: NLLLEJLF_01199 or NLLLEJLF_01744

24. Deoxycytidine transport via diffusion (extracellular to periplasm) (DCYTtex)
   Deoxycytidine [extracellular space] <-> Deoxycytidine [periplasm]
   Genes: NLLLEJLF_01199 or NLLLEJLF_01744

25. Fatty acid (dodecanoate) transport via facilitated irreversible diffusion (extracellular to periplasm) (DDCAtexi)
   Dodecanoate (n-C12:0) [extracellular space] -> Dodecanoate (n-C12:0) [periplasm]
   Genes: NLLLEJLF_03156

26. Doxorubicin transport via TolC system (DOXRBCNtpp)
   Doxorubicin [periplasm] + H+ [periplasm] -> Doxorubicin [extracellular space] + H+ [cytosol]
   Genes: (NLLLEJLF_01681 and NLLLEJLF_01682 and NLLLEJLF_03445) or (NLLLEJLF_01681 and NLLLEJLF_03445 and NLLLEJLF_03860)

27. Deoxyuridine transport via diffusion (extracellular to periplasm) (DURItex)
   Deoxyuridine [extracellular space] <-> Deoxyuridine [periplasm]
   Genes: NLLLEJLF_01199 or NLLLEJLF_01744

28. FAD transport, outer membrane (FADtex)
   Flavin adenine dinucleotide oxidized [periplasm] <-> Flavin adenine dinucleotide oxidized [extracellular space]
   Genes: NLLLEJLF_00548 or NLLLEJLF_01137 or NLLLEJLF_01903 or NLLLEJLF_03043

29. Ferric-dicitrate transport via ton system (extracellular) (FE3DCITtonex)
   Fe(III)dicitrate [extracellular space] + H+ [periplasm] -> Fe(III)dicitrate [periplasm] + H+ [cytosol]
   Genes: (NLLLEJLF_00893 and NLLLEJLF_00894) or (NLLLEJLF_00452 and NLLLEJLF_03466 and NLLLEJLF_03467) or (NLLLEJLF_00616 and NLLLEJLF_00893 and NLLLEJLF_00894)

30. Ferric 2,3-dihydroxybenzoylserine transport via ton system (extracellular) (FE3DHBZStonex)
   Ferric 2,3-dihydroxybenzoylserine [extracellular space] + H+ [periplasm] -> Ferric 2,3-dihydroxybenzoylserine [periplasm] + H+ [cytosol]
   Genes: (NLLLEJLF_00893 and NLLLEJLF_00894) or (NLLLEJLF_00893 and NLLLEJLF_03467) or (NLLLEJLF_00452 and NLLLEJLF_03466 and NLLLEJLF_03467) or (NLLLEJLF_00893 and NLLLEJLF_02977 and NLLLEJLF_03467) or (NLLLEJLF_00452 and NLLLEJLF_00983 and NLLLEJLF_03466 and NLLLEJLF_03467) or (NLLLEJLF_00452 and NLLLEJLF_02977 and NLLLEJLF_03466 and NLLLEJLF_03467)

31. Fe-enterobactin transport via ton system (extracellular) (FEENTERtonex)
   Fe-enterobactin [extracellular space] + H+ [periplasm] -> Fe-enterobactin [periplasm] + H+ [cytosol]
   Genes: (NLLLEJLF_00893 and NLLLEJLF_00894) or (NLLLEJLF_00893 and NLLLEJLF_01560 and NLLLEJLF_03467) or (NLLLEJLF_00452 and NLLLEJLF_01560 and NLLLEJLF_03466 and NLLLEJLF_03467)

32. Ferroxamine transport via ton system (extracellular) (FEOXAMtonex)
   Generic ferrioxamine-Fe-III [extracellular space] + H+ [periplasm] -> Generic ferrioxamine-Fe-III [periplasm] + H+ [cytosol]
   Genes: (NLLLEJLF_00893 and NLLLEJLF_00894) or (NLLLEJLF_00893 and NLLLEJLF_03467) or (NLLLEJLF_00452 and NLLLEJLF_03466 and NLLLEJLF_03467) or (NLLLEJLF_00452 and NLLLEJLF_02040 and NLLLEJLF_03466 and NLLLEJLF_03467)

33. FMN transport, outer membrane (FMNtex)
   FMN C17H19N4O9P [periplasm] <-> FMN C17H19N4O9P [extracellular space]
   Genes: NLLLEJLF_00548 or NLLLEJLF_01137 or NLLLEJLF_01903 or NLLLEJLF_03043

34. Fusidic acid transport via TolC system (FUSAtpp)
   Fusidic acid [periplasm] + H+ [periplasm] -> Fusidic acid [extracellular space] + H+ [cytosol]
   Genes: (NLLLEJLF_01681 and NLLLEJLF_01682 and NLLLEJLF_03445) or (NLLLEJLF_01681 and NLLLEJLF_03445 and NLLLEJLF_03860)

35. L Glycinylglycine transport via diffusion  extracellular to periplasm (GLYGLYtex)
   Glycylglycine [extracellular space] <-> Glycylglycine [periplasm]

36. Guanine transport via diffusion (extracellular to periplasm) (GUAtex)
   Guanine [extracellular space] <-> Guanine [periplasm]
   Genes: NLLLEJLF_01199 or NLLLEJLF_01744 or NLLLEJLF_02662 or NLLLEJLF_04278

37. Hexadecanoate transport via facilitated irreversible diffusion (extracellular to periplasm) (HDCAtexi)
   Hexadecanoate (n-C16:0) [extracellular space] -> Hexadecanoate (n-C16:0) [periplasm]
   Genes: NLLLEJLF_03156

38. Hexadecenoate transport via facilitated irreversible diffusion (extracellular to periplasm) (HDCEAtexi)
   Hexadecenoate (n-C16:1) [extracellular space] -> Hexadecenoate (n-C16:1) [periplasm]
   Genes: NLLLEJLF_03156

39. 4-hydroxyphenylacetate transport via diffusion (extracellular to periplasm) (HPAtex)
   4-Hydroxyphenylacetate [extracellular space] <-> 4-Hydroxyphenylacetate [periplasm]
   Genes: NLLLEJLF_00548 or NLLLEJLF_01137 or NLLLEJLF_01903 or NLLLEJLF_03043

40. Isobutyrate transport via diffusion (extracellular to periplasm) (IBTtex)
   Isobutyrate [extracellular space] <-> Isobutyrate [periplasm]
   Genes: NLLLEJLF_02662 or NLLLEJLF_04278

41. Inosine transport via diffusion (extracellular to periplasm) (INStex)
   Inosine [extracellular space] <-> Inosine [periplasm]
   Genes: NLLLEJLF_01199 or NLLLEJLF_01744

42. L-cysteate transport via ABC system  (extracellular to periplasm) (LCYSTtex)
   L-Cysteate [extracellular space] <-> L-Cysteate [periplasm]
   Genes: NLLLEJLF_02662 or NLLLEJLF_04278

43. Leucylleucine transport via diffusion  extracellular to periplasm (LEULEUtex)
   Leucylleucine [extracellular space] <-> Leucylleucine [periplasm]

44. Maltohexaose transport via diffusion (extracellular to periplasm) irreversible (MALTHXtexi)
   Maltohexaose [extracellular space] -> Maltohexaose [periplasm]
   Genes: NLLLEJLF_04078

45. MaltopentaoseMaltotriose transport via diffusion (extracellular to periplasm) irreversible (MALTPTtexi)
   Maltopentaose [extracellular space] -> Maltopentaose [periplasm]
   Genes: NLLLEJLF_04078

46. Maltotriose transport via diffusion (extracellular to periplasm) irreversible (MALTTRtexi)
   Maltotriose [extracellular space] -> Maltotriose [periplasm]
   Genes: NLLLEJLF_04078

47. MaltotetraoseMaltotriose transport via diffusion (extracellular to periplasm) irreversible (MALTTTRtexi)
   Maltotetraose [extracellular space] -> Maltotetraose [periplasm]
   Genes: NLLLEJLF_04078

48. MaltoseMaltotriose transport via diffusion (extracellular to periplasm) irreversible (MALTtexi)
   Maltose [extracellular space] -> Maltose [periplasm]
   Genes: NLLLEJLF_04078

49. 1-O-methyl-Beta-D-glucuronate via diffusion (extracellular) (METGLCURtex)
   1-O-methyl-Beta-D-glucuronate [extracellular space] <-> 1-O-methyl-Beta-D-glucuronate [periplasm]
   Genes: NLLLEJLF_00548 or NLLLEJLF_01137 or NLLLEJLF_01903 or NLLLEJLF_03043

50. M xylene  outer membrane porin transport (M_Xylt1)
   M-Xylene [extracellular space] <-> M-Xylene [periplasm]

51. Nitrogen exchange, diffusion (extra-organism to periplasm) (N2tex)
   Nitrogen [extracellular space] <-> Nitrogen [periplasm]
   Genes: NLLLEJLF_02662 or NLLLEJLF_04278

52. Octadecanoate transport via facilitated irreversible diffusion (extracellular to periplasm) (OCDCAtexi)
   Octadecanoate (n-C18:0) [extracellular space] -> Octadecanoate (n-C18:0) [periplasm]
   Genes: NLLLEJLF_03156

53. Octadecenoate (n-C18:1) transport via facilitated irreversible diffusion (extracellular to periplasm) (OCDCEAtexi)
   Octadecenoate (n-C18:1) [extracellular space] -> Octadecenoate (n-C18:1) [periplasm]
   Genes: NLLLEJLF_03156

54. Oxalate:Formate antiporter (extracellular to periplasm) (OXFOtex)
   Oxalate [extracellular space] <-> Oxalate [periplasm]
   Genes: NLLLEJLF_02662 or NLLLEJLF_04278

55. Heme ton dependend transport system  extracellular to periplasm (PHEMEtonex)
   H+ [periplasm] + Protoheme [extracellular space] -> H+ [cytosol] + Protoheme [periplasm]
   Genes: NLLLEJLF_00893 and NLLLEJLF_00894 and NLLLEJLF_04438

56. Propanol transport via diffusion (extracellular to periplasm) (PPOHtex)
   1-Propanol [extracellular space] <-> 1-Propanol [periplasm]
   Genes: NLLLEJLF_02662 or NLLLEJLF_04278

57. Pentanoate transport via diffusion (extracellular to periplasm) (PTAtex)
   Pentanoate [extracellular space] <-> Pentanoate [periplasm]
   Genes: NLLLEJLF_02662 or NLLLEJLF_04278

58. P xylene  outer membrane porin transport (P_Xylt1)
   P-methyltoluene [extracellular space] <-> P-methyltoluene [periplasm]

59. R 3 Hydroxy acid transport diffusion C101  extracellular to periplasm (RHA101tex)
   3 Hydroxy 4Z decenic acid [periplasm] <-> 3 Hydroxy 4Z decenic acid [extracellular space]

60. Salmochelin S4 Fe III transport via ton system extracellular (SALCHS4FEtonex)
   H+ [periplasm] + Salmochelin-S4-Fe-III [extracellular space] -> H+ [cytosol] + Salmochelin-S4-Fe-III [periplasm]
   Genes: (NLLLEJLF_00452 and NLLLEJLF_03466 and NLLLEJLF_03467) or (NLLLEJLF_00452 and NLLLEJLF_01560 and NLLLEJLF_03466 and NLLLEJLF_03467) or (NLLLEJLF_00452 and NLLLEJLF_02977 and NLLLEJLF_03466 and NLLLEJLF_03467)

61. Siroheme ton dependend transport system  extracellular to periplasm (SHEMEtonex)
   H+ [periplasm] + Siroheme [extracellular space] -> H+ [cytosol] + Siroheme [periplasm]
   Genes: NLLLEJLF_00893 and NLLLEJLF_00894 and NLLLEJLF_04438

62. Trinitrotoluene transport via diffusion  extracellular to periplasm  irreversible (TNTtex)
   2 4 6 Trinitrotoluene [extracellular space] -> 2 4 6 Trinitrotoluene [periplasm]

63. Toluene  outer membrane porin transport (TOLtex)
   Toluene [extracellular space] <-> Toluene [periplasm]
   Genes: NLLLEJLF_02662 or NLLLEJLF_04278

64. Tetradecanoate transport via facilitated irreversible diffusion (extracellular to periplasm) (TTDCAtexi)
   Tetradecanoate (n-C14:0) [extracellular space] -> Tetradecanoate (n-C14:0) [periplasm]
   Genes: NLLLEJLF_03156

65. Tetradecenoate transport via facilitated irreversible diffusion (extracellular to periplasm) (TTDCEAtexi)
   Tetradecenoate (n-C14:1) [extracellular space] -> Tetradecenoate (n-C14:1) [periplasm]
   Genes: NLLLEJLF_03156

66. Tetracycline transport via TolC system (TTRCYCtpp)
   H+ [periplasm] + Tetracycline [periplasm] -> H+ [cytosol] + Tetracycline [extracellular space]
   Genes: (NLLLEJLF_01681 and NLLLEJLF_01682 and NLLLEJLF_03445) or (NLLLEJLF_01681 and NLLLEJLF_03445 and NLLLEJLF_03860) or (NLLLEJLF_02887 and NLLLEJLF_02889 and NLLLEJLF_02954) or (NLLLEJLF_03271 and NLLLEJLF_03272 and NLLLEJLF_03273)

67. Uridine transport via diffusion (extracellular to periplasm) (URItex)
   Uridine [extracellular space] <-> Uridine [periplasm]
   Genes: NLLLEJLF_01199 or NLLLEJLF_01744

68. Vanillin transport via diffusion  extracellular to periplasm (VANLNtex)
   Vanillin [extracellular space] <-> Vanillin [periplasm]

69. Vanillate transport via diffusion  extracellular to periplasm (VANLTtex)
   Vanillate [extracellular space] <-> Vanillate [periplasm]

70. Novobiocin transport via diffusion (extracellular to periplasm) (NOVBCNtex)
   Novobiocin [extracellular space] <-> Novobiocin [periplasm]
   Genes: none (spontaneous)

71. Novobiocin transport via TolC system (NOVBCNtpp)
   H+ [periplasm] + Novobiocin [periplasm] -> H+ [cytosol] + Novobiocin [extracellular space]
   Genes: (NLLLEJLF_01681 and NLLLEJLF_01682 and NLLLEJLF_03445) or (NLLLEJLF_01681 and NLLLEJLF_03445 and NLLLEJLF_03860)